One subsystem of EMBL GEMs Acidaminobacter hydrogenoformans DSM 2784, a genome-scale metabolic model of Acidaminobacter hydrogenoformans DSM 2784: 14 reactions and 21 genes.
The model file names no subsystems; reactions are grouped by the subsystem or pathway that their identifiers have in BiGG, VMH, KEGG or MetaCyc, so a group may be only a fragment of its pathway.

- L-Aspartate + ATP ⇌ 4-Phospho-L-aspartate + ADP in the cytosol. Aspartate kinase (EC 2.7.2.4), encoded by WP_092589241.1 or WP_092592824.1 or WP_092593383.1.
- L-Aspartate 4-semialdehyde + NADP+ + Phosphate ⇌ 4-Phospho-L-aspartate + H+ + NADPH in the cytosol. Aspartate-semialdehyde dehydrogenase (EC 1.2.1.11), encoded by WP_092589608.1.
- L-Allo-threonine + NADP+ ⇌ L-2-Amino-3-oxobutanoate + H+ + NADPH in the cytosol. L-allo-threonine dehydrogenase (EC 1.1.1.381), no gene assigned.
- L-Homoserine + NADP+ ⇌ L-Aspartate 4-semialdehyde + H+ + NADPH in the cytosol. Homoserine dehydrogenase (NADPH) (EC 1.1.1.3), encoded by WP_092593389.1 or WP_092593544.1.
- L-Aspartate 4-semialdehyde + Pyruvate → 2,3-Dihydrodipicolinate + H+ + 2 H2O in the cytosol. Dihydrodipicolinate synthase, encoded by WP_092589609.1.
- 2,3-Dihydrodipicolinate + H+ + NADPH → NADP+ + 2,3,4,5-Tetrahydrodipicolinate in the cytosol. Dihydrodipicolinate reductase (NADPH) (EC 1.3.1.26), encoded by WP_092589610.1.
- H2O + Succinyl-CoA + 2,3,4,5-Tetrahydrodipicolinate → CoA + N-Succinyl-2-L-amino-6-oxoheptanedioate in the cytosol. Tetrahydrodipicolinate succinylase (EC 2.3.1.117), encoded by WP_092589611.1.
- 2-Oxoglutarate + N-Succinyl-LL-2,6-diaminoheptanedioate ⇌ L-Glutamate + N-Succinyl-2-L-amino-6-oxoheptanedioate in the cytosol. Succinyldiaminopimelate transaminase (EC 2.6.1.17), encoded by WP_092589823.1.
- ATP + L-Homoserine → ADP + H+ + O-Phospho-L-homoserine in the cytosol. Homoserine kinase (EC 2.7.1.39), encoded by WP_092593385.1.
- H2O + O-Phospho-L-homoserine → Phosphate + L-Threonine in the cytosol. Threonine synthase (EC 4.2.3.1), encoded by WP_092593387.1.
- H2O + N-Succinyl-LL-2,6-diaminoheptanedioate → LL-2,6-Diaminoheptanedioate + Succinate in the cytosol. Succinyl-diaminopimelate desuccinylase (EC 3.5.1.18), encoded by WP_092588947.1 or WP_092589042.1 or WP_092592265.1 or WP_092592887.1 or WP_092593033.1.
- LL-2,6-Diaminoheptanedioate ⇌ Meso-2,6-Diaminoheptanedioate in the cytosol. Diaminopimelate epimerase (EC 5.1.1.7), encoded by WP_092589308.1.
- Meso-2,6-Diaminoheptanedioate + H+ → CO2 + L-Lysine in the cytosol. Diaminopimelate decarboxylase (EC 4.1.1.20), encoded by WP_092592826.1.
- H+ + L-Lysine → 1,5-Diaminopentane + CO2 in the cytosol. Lysine decarboxylase (EC 4.1.1.18), encoded by WP_092590430.1 or WP_092592818.1.

Genes: WP_092589608.1, WP_092589241.1, WP_092592824.1, WP_092593383.1, WP_092592826.1, WP_092589308.1, WP_092589610.1, WP_092589609.1, WP_092593389.1, WP_092593544.1, WP_092593385.1, WP_092590430.1, WP_092592818.1, WP_092588947.1, WP_092589042.1, WP_092592265.1, WP_092592887.1, WP_092593033.1, WP_092589823.1, WP_092589611.1, WP_092593387.1

Subsystem: Threonine and Lysine Metabolism